EMBL GEMs Fusobacterium nucleatum subsp animalis 7 1: Central Metabolism
Organism: Fusobacterium nucleatum subsp animalis 7 1
5 reactions and 5 genes.
The model file names no subsystems; reactions are grouped by the subsystem or pathway that their identifiers have in BiGG, VMH, KEGG or MetaCyc, so a group may be only a fragment of its pathway.

1. Inositol 2-dehydrogenase, EC 1.1.1.18
   Myo-Inositol + NAD+ => H+ + NADH + 2-Inosose  (cytosol)
   Genes: WP_008702259.1

2. 3-oxoacid CoA-transferase (Succinyl-CoA: acetoacetate), EC 2.8.3.5
   Acetoacetate + Succinyl-CoA => Acetoacetyl-CoA + Succinate  (cytosol)
   Genes: WP_008700686.1 or WP_008702359.1 or (WP_008700242.1 and WP_008702359.1)

3. 3-oxoacid CoA-transferase (Succinyl-CoA: 4-hydroxybutanoate)
   Gamma-hydroxybutyrate + Succinyl-CoA <=> Succinate + 4-Hydroxybutanoyl-CoA  (cytosol)
   Genes: WP_008700686.1

4. Pyruvate,phosphate dikinase., EC 2.7.9.1
   ATP + Phosphate + Pyruvate => AMP + H+ + Phosphoenolpyruvate + Diphosphate  (cytosol)
   Genes: WP_008700364.1

5. Vinylacetyl-CoA Delta-isomerase, EC 5.3.3.3
   Vinylacetyl-CoA <=> Crotonoyl-CoA  (cytosol)